One subsystem of AGORA2 Acinetobacter baumannii Naval 57, a genome-scale metabolic model of Acinetobacter baumannii Naval 57, version 2.01: 7 reactions and 5 genes.

- dUTP + H2O -> dUMP + H+ + Diphosphate in the cytosol. DUTP Diphosphatase (EC 3.6.1.-, 3.6.1.23, 3.6.1.9), encoded by ACINNAV57_RS20740. Rhea 10251; KEGG R02100; MetaNetX MNXR97822.
- dUMP + H2O -> Deoxyuridine + phosphate in the cytosol. 5-Nucleotidase (dUMP) (EC 3.1.3.5, 3.1.3.89), encoded by ACINNAV57_RS17440 or (ACINNAV57_RS15520 or ACINNAV57_RS17255). Rhea 29358; KEGG R02102; MetaNetX MNXR102028.
- dCMP + H2O -> Deoxycytidine + phosphate in the cytosol. 5-Nucleotidase (dCMP) (EC 3.1.3.5, 3.1.3.89), encoded by ACINNAV57_RS17440. Rhea 29366; KEGG R01664; MetaNetX MNXR102033.
- CMP + H2O -> Cytidine + phosphate in the cytosol. 5-Nucleotidase (CMP) (EC 3.1.3.5, 3.1.3.91), encoded by ACINNAV57_RS17440. Rhea 29370; KEGG R00511; MetaNetX MNXR102034.
- dTMP + H2O -> phosphate + Thymidine in the cytosol. 5-Nucleotidase (dTMP) (EC 3.1.3.35, 3.1.3.5, 3.1.3.89), encoded by ACINNAV57_RS17440. Rhea 11083; KEGG R01569; MetaNetX MNXR102035.
- H2O + P1,P4-Bis(5-uridyl) tetraphosphate; UppppU <-> 2 H+ + UMP + UTP in the cytosol. P1,P4-Bis(5-nucleosyl)-tetraphosphate nucleotidohydrolase (EC 3.6.1.17), encoded by ACINNAV57_RS17865. MetaNetX MNXR73713.
- H2O + UMP -> phosphate + Uridine in the cytosol. 5-Nucleotidase (UMP) (EC 3.1.3.5), encoded by ACINNAV57_RS17440. Rhea 29362; KEGG R00963; MetaNetX MNXR102032.

Subsystem: Pyrimidine catabolism